Gut microbiome atlas model msp_0312: Propanoate metabolism
Organism: Firmicutes bacterium CAG:110 (metagenomic species pangenome msp_0312)
8 reactions.
The model file names no subsystems; reactions are grouped by the subsystem or pathway that their identifiers have in BiGG, VMH, KEGG or MetaCyc, so a group may be only a fragment of its pathway.

- NADH + H+ + 2-Oxobutyrate => NAD + 2-Hydroxybutyrate in the cytosol. 2-Hydroxybutyrate:NAD+ oxidoreductase (EC 1.1.1.27), no gene assigned.
- Glycerone-phosphate => Phosphate + H+ + 2-Oxopropanal in the cytosol. Glycerone-phosphate phospho-lyase (EC 4.2.3.3), no gene assigned.
- Acetate + Acetoacetyl-CoA <=> Acetyl-CoA + Acetoacetate in the cytosol. Acetoacetyl-CoA:acetate CoA-transferase (EC 2.8.3.8), no gene assigned.
- NADH + H+ + Propanal => NAD + Optal in the cytosol. Propane-1,3-diol:NAD+ 1-oxidoreductase (EC 1.1.1.202), no gene assigned.
- CoA + 2-Oxobutyrate => Formate + Propionyl-CoA in the cytosol. Acetyl-CoA:formate C-acetyltransferase (EC 2.3.1.54), no gene assigned.
- Phosphate + H+ + Propionyl-CoA <=> CoA + Propionyl phosphate in the cytosol. acetyl-CoA:phosphate acetyltransferase (EC 2.3.1.8), no gene assigned.
- ADP + Propionyl phosphate => ATP + H+ + Propionate in the cytosol. ATP:acetate phosphotransferase (EC 2.7.2.1, 2.7.2.15), no gene assigned.
- Propionyl-CoA + Electron-transferring flavoprotein <=> Acrylyl-CoA + Reduced electron-transferring flavoprotein in the cytosol. Propanoyl-CoA:(acceptor) 2,3-oxidoreductase (EC 1.3.99.3), no gene assigned.